213.62 (emmamglass/PATHGENN): Biotin metabolism
Organism: Helicobacter cinaedi
7 reactions and 8 genes.
The model file names no subsystems; reactions are grouped by the subsystem or pathway that their identifiers have in BiGG, VMH, KEGG or MetaCyc, so a group may be only a fragment of its pathway.
Identifiers like hcb:HCBAA847_2298 are KEGG genes, often of other species, which seem to stand in for this genome's matching genes.

1. S-Adenosyl-L-Methionine:Malonyl-Coa O-Methyltransferase (rxn16385_c), EC 2.1.1.197
   S-Adenosyl-L-methionine + Malonyl-CoA ⇌ Malonyl-CoA methyl ester + S-Adenosyl-homocysteine  (cytosol)
   Genes: hcb:HCBAA847_2298 or lha:LHA_0828 or lfa:LFA_2340

2. Pimelyl-[Acyl-Carrier Protein] Methyl Ester Hydrolase (rxn16573_c), EC 3.1.1.85
   O-[S-(6-methoxycarbonylhexanoyl)pantetheine-4'-phosphoryl]-L-serine(1-) residue + H2O ⇌ 7-Hydroxy-7-oxoheptanoyl-[acyl-carrier protein] + Methanol  (cytosol)
   Genes: hcb:HCBAA847_2297

3. Biotin:CoA ligase (AMP-forming) (rxn00792_c), EC 6.2.1.11, 6.3.4.10, 6.3.4.11
   BIOT + ATP → Biotinyl-5-AMP + PPi  (cytosol)
   Genes: hcp:HCN_0683

4. Biotinyl-5'-AMP:apo-[carboxylase] ligase (AMP-forming) (rxn06864_c), EC 6.3.4.10, 6.3.4.11, 6.3.4.15
   Apo-[carboxylase] + Biotinyl-5-AMP ⇌ AMP + 2 H+ + Holo-[carboxylase]  (cytosol)
   Genes: hcp:HCN_0683

5. 6-Carboxyhexanoyl-Coa:L-Alanine C-Carboxyhexanoyltransferase (Decarboxylating) (rxn02297_c), EC 2.3.1.47
   Pimeloyl-CoA + L-Alanine + H+ ⇌ 8-Amino-7-oxononanoate + CoA + CO2  (cytosol)
   Genes: hcb:HCBAA847_2296

6. 7,8-diaminonanoate transaminase (rxn27779_c), EC 2.6.1.62
   8-Amino-7-oxononanoate + S-Adenosyl-L-methionine ⇌ 7-8-Diaminononanoate + S-Adenosyl-4-methylthio-2-oxobutanoate  (cytosol)
   Genes: hcb:HCBAA847_2295

7. 7,8-Diaminononanoate:carbon-dioxide cyclo-ligase (rxn27785_c), EC 6.3.3.3
   ATP + CO2 + 7-8-Diaminononanoate → Dethiobiotin + ADP + Phosphate + 3 H+  (cytosol)
   Genes: hcb:HCBAA847_2294

Genes: hcb:HCBAA847_2298, lha:LHA_0828, lfa:LFA_2340, hcb:HCBAA847_2297, hcp:HCN_0683, hcb:HCBAA847_2295, hcb:HCBAA847_2296, hcb:HCBAA847_2294